675806.3 (emmamglass/ProbioticsAndWomensHealth): Valine, leucine and isoleucine biosynthesis
Organism: Vibrio mimicus MB451
17 reactions and 14 genes.
The model file names no subsystems; reactions are grouped by the subsystem or pathway that their identifiers have in BiGG, VMH, KEGG or MetaCyc, so a group may be only a fragment of its pathway.
The model names genes by KEGG entries, such as vcl:VCLMA_A2194. These are probably homologs, not this organism's own genes.

- 3-Isopropylmalate ⇌ 2-Isopropylmaleate + H2O in the cytosol. Isopropylmalate Isomerase (EC 4.2.1.33), encoded by vcl:VCLMA_A2194 or vcz:VAB027_3114.
- 2-Isopropylmalate ⇌ H2O + 2-Isopropylmaleate in the cytosol. Isopropylmalate Isomerase (EC 4.2.1.33), encoded by vcl:VCLMA_A2194 or vcz:VAB027_3114.
- D-Citramalate ⇌ H2O + Citraconate in the cytosol. (R)-2-Methylmalate Hydro-Lyase (EC 4.2.1.35), encoded by vcl:VCLMA_A2194 or vcz:VAB027_3114.
- Citraconate + H2O ⇌ D-erythro-3-Methylmalate in the cytosol. 2-methylmaleate hydratase, encoded by vcl:VCLMA_A2194 or vcz:VAB027_3114.
- NAD + D-erythro-3-Methylmalate → NADH + CO2 + 2-Oxobutyrate in the cytosol. (2R,3S)-3-methylmalate:NAD+ oxidoreductase (EC 1.1.1.85), encoded by vmi:AL543_07265.
- Pyruvate + H+ + 2-Oxobutyrate ⇌ CO2 + 2-Aceto-2-hydroxybutanoate in the cytosol. Acetolactate Synthase (EC 2.2.1.6), encoded by vcs:MS6_2586 or vmi:AL543_09675 or rub:GBA63_11955 or vmi:AL543_07230 or vch:VC2482.
- 2-Aceto-2-hydroxybutanoate ⇌ (R)-3-Hydroxy-3-methyl-2-oxopentanoate in the cytosol. (S)-2-Aceto-2-hydroxybutanoate:NADP+ oxidoreductase (isomerizing) (EC 1.1.1.86, 5.4.99.3), encoded by vmi:AL543_09855.
- 2,3-Dihydroxy-3-methylvalerate + NADP ⇌ NADPH + H+ + (R)-3-Hydroxy-3-methyl-2-oxopentanoate in the cytosol. (R)-2,3-Dihydroxy-3-methylpentanoate:NADP+ oxidoreductase (EC 1.1.1.86), encoded by vmi:AL543_09855.
- 2 Pyruvate + H+ → CO2 + (2S)-2-hydroxy-2-methyl-3-oxobutanoate in the cytosol. (S)-2-acetolactate pyruvate-lyase (carboxylating) (EC 2.2.1.6, 4.1.3.18), encoded by vcs:MS6_2586 or vmi:AL543_09675 or rub:GBA63_11955 or vmi:AL543_07230 or vch:VC2482.
- NADPH + H+ + (2S)-2-hydroxy-2-methyl-3-oxobutanoate ⇌ (2R)-2,3-dihydroxy-3-methylbutanoate + NADP in the cytosol. (R)-2,3-Dihydroxy-3-methylbutanoate:NADP+ oxidoreductase (isomerizing) (EC 1.1.1.86), encoded by vmi:AL543_09855.
- (2R)-2,3-dihydroxy-3-methylbutanoate → H2O + 3-Methyl-2-oxobutanoate in the cytosol. (R)-2,3-Dihydroxy-3-methylbutanoate hydro-lyase (EC 4.2.1.9), encoded by vmi:AL543_09660.
- H2O + Acetyl-CoA + 3-Methyl-2-oxobutanoate → CoA + H+ + 2-Isopropylmalate in the cytosol. 2-Isopropylmalate Synthase (EC 2.3.3.13, 4.1.3.12), encoded by vmi:AL543_07260 or puf:UFO1_2312.
- Pyruvate + L-Valine ⇌ L-Alanine + 3-Methyl-2-oxobutanoate in the cytosol. Valine--Pyruvate Aminotransferase (EC 2.6.1.66), encoded by vcl:VCLMA_A0017 or vmi:AL543_19155.
- (2S)-2-hydroxy-2-methyl-3-oxobutanoate ⇌ 2-Oxo-3-hydroxyisovalerate in the cytosol. (S)-2-Acetolactate methylmutase (EC 1.1.1.86, 5.4.99.3), encoded by vmi:AL543_09855.
- NADP + 2,3-Dihydroxy-isovalerate ⇌ NADPH + H+ + 2-Oxo-3-hydroxyisovalerate in the cytosol. (R)-2,3-Dihydroxy-3-methylbutanoate:NADP+ oxidoreductase (EC 1.1.1.86), encoded by vmi:AL543_09855.
- 2,3-Dihydroxy-3-methylvalerate → 3MOP + H2O in the cytosol. Dihydroxy-Acid Dehydratase (EC 4.2.1.9), encoded by vmi:AL543_09660.
- NAD + 3-Isopropylmalate ⇌ 2-isopropyl-3-oxosuccinate + NADH + H+ in the cytosol. (2R,3S)-3-isopropylmalate:NAD+ oxidoreductase (EC 1.1.1.85), encoded by vmi:AL543_07265.